Gut microbiome atlas model msp_1403: Fatty acid biosynthesis
Organism: Blautia sp. 2789STDY5834862 (metagenomic species pangenome msp_1403)
15 reactions.
The model file names no subsystems; reactions are grouped by the subsystem or pathway that their identifiers have in BiGG, VMH, KEGG or MetaCyc, so a group may be only a fragment of its pathway.

1. Acetyl-CoA:carbon-dioxide ligase (ADP-forming), EC 6.4.1.2
   ATP + Acetyl-CoA + H2CO3 <-> ADP + Phosphate + H+ + Malonyl-CoA  (cytosol)

2. Octanoyl-[acyl-carrier protein]:malonyl-[acyl-carrier-protein], EC 2.3.1.41, 2.3.1.85, 2.3.1.86, 2.3.1.179, 2.3.1.180
   H+ + Octanoyl-ACP + Malonyl-acyl-carrierprotein- -> CO2 + 3-oxodecanoyl-acp + ACP  (cytosol)

3. Tetradecanoyl-[acyl-carrier protein]:malonyl-[acyl-carrier-protein], EC 2.3.1.41, 2.3.1.85, 2.3.1.86, 2.3.1.179, 2.3.1.180
   H+ + Myristoyl-ACP + Malonyl-acyl-carrierprotein- -> CO2 + 3-oxohexadecanoyl-acp + ACP  (cytosol)

4. dodecanoyl-[acyl-carrier-protein]:malonyl-[acyl-carrier-protein], EC 2.3.1.41, 2.3.1.85, 2.3.1.86, 2.3.1.179, 2.3.1.180
   H+ + Dodecanoyl-ACP + Malonyl-acyl-carrierprotein- -> CO2 + 3-oxotetradecanoyl-acp + ACP  (cytosol)

5. butyryl-[acyl-carrier protein]:malonyl-[acyl-carrier-protein], EC 2.3.1.41, 2.3.1.85, 2.3.1.86, 2.3.1.179, 2.3.1.180
   H+ + Butyryl-ACP + Malonyl-acyl-carrierprotein- -> CO2 + 3-Oxohexanoyl-[acp] + ACP  (cytosol)

6. Acyl-[acyl-carrier-protein]:malonyl-[acyl-carrier-protein], EC 2.3.1.41, 2.3.1.85, 2.3.1.86, 2.3.1.179, 2.3.1.180
   H+ + Malonyl-acyl-carrierprotein- + Acetyl-ACP -> CO2 + Acetoacetyl-ACP + ACP  (cytosol)

7. Decanoyl-[acyl-carrier protein]:malonyl-[acyl-carrier-protein], EC 2.3.1.41, 2.3.1.85, 2.3.1.86, 2.3.1.179, 2.3.1.180
   H+ + Decanoyl-ACP + Malonyl-acyl-carrierprotein- -> CO2 + 3-oxododecanoyl-acp + ACP  (cytosol)

8. hexanoyl-[acyl-carrier protein]:malonyl-[acyl-carrier-protein], EC 2.3.1.41, 2.3.1.85, 2.3.1.86, 2.3.1.179, 2.3.1.180
   H+ + Hexanoyl-ACP + Malonyl-acyl-carrierprotein- -> CO2 + 3-oxooctanoyl-acp + ACP  (cytosol)

9. Oleoyl-[acyl-carrier-protein] hydrolase, EC 2.3.1.85, 3.1.2.14
   H2O + hexadecanoyl-acp -> H+ + Palmitate + ACP  (cytosol)

10. Palmitate:CoA ligase (AMP-forming), EC 6.2.1.3
   ATP + CoA + H+ + Palmitate -> PPi + AMP + Palmitoyl-CoA  (cytosol)

11. Dodecanoyl-[acyl-carrier-protein] hydrolase, EC 3.1.2.21, 3.1.2.14
   H2O + Dodecanoyl-ACP -> H+ + ddca + ACP  (cytosol)

12. fatty-acyl-ACP hydrolase, EC 3.1.2.14, 3.1.2.-
   H2O + Decanoyl-ACP -> H+ + Decanoate + ACP  (cytosol)

13. fatty-acyl-ACP hydrolase, EC 3.1.2.14
   H2O + Myristoyl-ACP -> H+ + Myristic acid + ACP  (cytosol)

14. fatty-acyl-ACP hydrolase, EC 3.1.2.14, 3.1.2.-
   H2O + Octanoyl-ACP -> H+ + octanoate + ACP  (cytosol)

15. fatty-acyl-ACP hydrolase, EC 3.1.2.14
   H2O + Octadecanoyl-ACP -> H+ + ocdca + ACP  (cytosol)